Cardiolipin Biosynthesis CL(15:0/18:2(9Z,11Z)/19:0/i-19:0) (SMP0221931, PW223624)

Organism: Homo sapiens
Category: Metabolite Pathway / Metabolic

Reactions among these elements
1. Dihydroxyacetone phosphate + NADH => Glycerol 3-phosphate + NAD; enzyme: Glycerol-3-phosphate dehydrogenase [NAD(+)], cytoplasmic (GPD1)
2. CDP-DG(15:0/15:0) + Glycerol 3-phosphate => PGP(15:0/15:0) + Cytidine monophosphate; enzyme: CDP-diacylglycerol--glycerol-3-phosphate 3-phosphatidyltransferase, mitochondrial

Proteins
Glycerol-3-phosphate dehydrogenase [NAD(+)], cytoplasmic (GPD1, P21695); 1-Acyl-sn-glycerol-3-phosphate acyltransferase epsilon (AGPAT5, Q9NUQ2); Phosphatidate cytidylyltransferase 2 (CDS2, O95674); CDP-diacylglycerol--glycerol-3-phosphate 3-phosphatidyltransferase, mitochondrial (PGS1, Q32NB8); Phosphatidylglycerophosphatase and protein-tyrosine phosphatase 1 (PTPMT1, Q8WUK0); Cardiolipin synthase (CRLS1, Q9UJA2); Glycerol-3-phosphate acyltransferase

Genes in the diagram
GPAM

Metabolites
CDP-DG(15:0/15:0); Coenzyme A; Cytidine monophosphate; Cytidine triphosphate; Dihydroxyacetone phosphate; Glycerol 3-phosphate; Hydrogen Ion; LysoPA(15:0/0:0); NAD; NADH; Oleoyl-CoA; PA(15:0/15:0); PG(16:0/16:0); PGP(15:0/15:0); Phosphate; Pyrophosphate; Tetradecanoyl-CoA ; Water

Description
Cardiolipin (CL) is an important component of the inner mitochondrial membrane where it constitutes about 20% of the total lipid composition. It is essential for the optimal function of numerous enzymes that are involved in mitochondrial energy metabolism (Wikipedia). Cardiolipin biosynthesis occurs mainly in the mitochondria, but there also exists an alternative synthesis route for CDP-diacylglycerol that takes place in the endoplasmic reticulum. This second route may supplement this pathway. All membrane-localized enzymes are coloured dark green in the image. First, dihydroxyacetone phosphate (or glycerone phosphate) from glycolysis is used by the cytosolic enzyme glycerol-3-phosphate dehydrogenase [NAD(+)] to synthesize sn-glycerol 3-phosphate. Second, the mitochondrial outer membrane enzyme glycerol-3-phosphate acyltransferase esterifies an acyl-group to the sn-1 position of sn-glycerol 3-phosphate to form 1-acyl-sn-glycerol 3-phosphate (lysophosphatidic acid or LPA). Third, the enzyme 1-acyl-sn-glycerol-3-phosphate acyltransferase converts LPA into phosphatidic acid (PA or 1,2-diacyl-sn-glycerol 3-phosphate) by esterifying an acyl-group to the sn-2 position of the glycerol backbone. PA is then transferred to the inner mitochondrial membrane to continue cardiolipin synthesis. Fourth, magnesium-dependent phosphatidate cytidylyltransferase catalyzes the conversion of PA into CDP-diacylglycerol. Fifth, CDP-diacylglycerol--glycerol-3-phosphate 3-phosphatidyltransferase synthesizes phosphatidylglycerophosphate (PGP). Sixth, phosphatidylglycerophosphatase and protein-tyrosine phosphatase dephosphorylates PGP to form phosphatidylglycerol (PG). Last, cardiolipin synthase catalyzes the synthesis of cardiolipin by transferring a phosphatidyl group from a second CDP-diacylglycerol to PG. It requires a divalent metal cation cofactor.

References
PMID 16678169, PMID 21173190, PMID 22409430, PMID 18238778, PMID 16460752, PMID 24549054, PMID 7772607, PMID 14702039, PMID 17974005